# Pantothenate and CoA biosynthesis - Burkholderia multivorans ATCC BAA-247
KEGG pathway bmul00770
Organism: Burkholderia multivorans ATCC BAA-247 (Prokaryotes > Bacteria > Betaproteobacteria > Burkholderia)
Genes are placed on KEGG's reference pathway by orthology. The organism may not use every step.
Class: Metabolism > Metabolism of cofactors and vitamins

Pantothenate biosynthesis, valine/L-aspartate => pantothenate (module M00119, complete in this genome)
(1) L-Valine <=> 3-Methyl-2-oxobutanoic acid. L-Valine + 2-Oxoglutarate <=> 3-Methyl-2-oxobutanoic acid + L-Glutamate (R01214, EC 2.6.1.42). Catalysed by branched-chain amino acid aminotransferase: ilvE (NP80_2771).
(2) 3-Methyl-2-oxobutanoic acid => 2-Dehydropantoate. 5,10-Methylenetetrahydrofolate + 3-Methyl-2-oxobutanoic acid + H2O <=> Tetrahydrofolate + 2-Dehydropantoate (R01226, EC 2.1.2.11). Catalysed by 3-methyl-2-oxobutanoate hydroxymethyltransferase: panB (NP80_788).
(3) 2-Dehydropantoate <=> (R)-Pantoate. (R)-Pantoate + NADP+ <=> 2-Dehydropantoate + NADPH + H+ (R02472, EC 1.1.1.169). Catalysed by 2-dehydropantoate 2-reductase: NP80_5295, NP80_5338, NP80_2722, NP80_1992, NP80_1645, NP80_4764.
(4) New starting compound: L-Aspartate => beta-Alanine. L-Aspartate <=> beta-Alanine + CO2 (R00489, EC 4.1.1.11). Catalysed by aspartate 1-decarboxylase: panD (NP80_2587).
(5) (R)-Pantoate + beta-Alanine => Pantothenate. ATP + (R)-Pantoate + beta-Alanine <=> AMP + Diphosphate + Pantothenate (R02473, EC 6.3.2.1). Catalysed by pantoate--beta-alanine ligase: panC (NP80_2586).

Coenzyme A biosynthesis, pantothenate => CoA (module M00120, complete in this genome)
(1) Pantothenate => D-4'-Phosphopantothenate. ATP + Pantothenate <=> ADP + D-4'-Phosphopantothenate (R03018, EC 2.7.1.33). Catalysed by type III pantothenate kinase: coaX (NP80_3023).
(2) D-4'-Phosphopantothenate => (R)-4'-Phosphopantothenoyl-L-cysteine. CTP + D-4'-Phosphopantothenate + L-Cysteine <=> CMP + Diphosphate + (R)-4'-Phosphopantothenoyl-L-cysteine (R04231, EC 6.3.2.5). Catalysed by phosphopantothenoylcysteine decarboxylase / phosphopantothenate---cysteine ligase: coaBC (NP80_2658).
(3) (R)-4'-Phosphopantothenoyl-L-cysteine => Pantetheine 4'-phosphate. (R)-4'-Phosphopantothenoyl-L-cysteine <=> Pantetheine 4'-phosphate + CO2 (R03269, EC 4.1.1.36). Catalysed by phosphopantothenoylcysteine decarboxylase / phosphopantothenate---cysteine ligase: coaBC.
(4) Pantetheine 4'-phosphate <=> Dephospho-CoA. ATP + Pantetheine 4'-phosphate <=> Diphosphate + Dephospho-CoA (R03035, EC 2.7.7.3). Catalysed by pantetheine-phosphate adenylyltransferase: coaD (NP80_2924).
(5) Dephospho-CoA => CoA. ATP + Dephospho-CoA <=> ADP + CoA (R00130, EC 2.7.1.24). Catalysed by dephospho-CoA kinase: coaE (NP80_612).

Pyrimidine degradation, uracil => beta-alanine, thymine => 3-aminoisobutanoate (module M00046, complete in this genome)
(1) Uracil <=> 5,6-Dihydrouracil. 5,6-Dihydrouracil + NAD+ <=> Uracil + NADH + H+ (R00977, EC 1.3.1.1). Catalysed by dihydropyrimidine dehydrogenase (NAD+) subunit PreT: NP80_5413; dihydropyrimidine dehydrogenase (NAD+) subunit PreA: NP80_5414.
(2) 5,6-Dihydrouracil => 3-Ureidopropionate. 5,6-Dihydrouracil + H2O <=> 3-Ureidopropionate (R02269, EC 3.5.2.2). Catalysed by dihydropyrimidinase: hydA (NP80_5416).
(3) 3-Ureidopropionate => beta-Alanine. 3-Ureidopropionate + H2O <=> beta-Alanine + CO2 + Ammonia (R00905, EC 3.5.1.6). Catalysed by beta-ureidopropionase / N-carbamoyl-L-amino-acid hydrolase: NP80_4129, NP80_3502, NP80_1344, NP80_4640, NP80_5412.
(4) New starting compound: Thymine => (R)-5,6-Dihydrothymine. (R)-5,6-Dihydrothymine + NAD+ <=> Thymine + NADH + H+ (R11026, EC 1.3.1.1). Catalysed by dihydropyrimidine dehydrogenase (NAD+) subunit PreT: NP80_5413; dihydropyrimidine dehydrogenase (NAD+) subunit PreA: NP80_5414.
(5) (R)-5,6-Dihydrothymine => (R)-3-Ureidoisobutyrate. (R)-5,6-Dihydrothymine + H2O <=> (R)-3-Ureidoisobutyrate (R03055, EC 3.5.2.2). Catalysed by dihydropyrimidinase: hydA.
(6) (R)-3-Ureidoisobutyrate => (R)-3-Amino-2-methylpropanoate. (R)-3-Ureidoisobutyrate + H2O <=> (R)-3-Amino-2-methylpropanoate + CO2 + Ammonia (R04666, EC 3.5.1.6). Catalysed by beta-ureidopropionase / N-carbamoyl-L-amino-acid hydrolase: NP80_4129, NP80_3502, NP80_1344, NP80_4640, NP80_5412.

Further reactions
  3-Aminopropanal => beta-Alanine. 3-Aminopropanal + NAD+ + H2O <=> beta-Alanine + NADH + H+ (R00904, EC 1.2.1.3). Catalysed by aldehyde dehydrogenase (NAD+): NP80_2564, NP80_5221, NP80_3734, NP80_5283.
  CoA + Apo-[acyl-carrier protein] => Acyl-carrier protein + Adenosine 3',5'-bisphosphate. CoA + Apo-[acyl-carrier protein] <=> Adenosine 3',5'-bisphosphate + Acyl-carrier protein (R01625, EC 2.7.8.7, 2.7.8.-). Catalysed by holo-[acyl-carrier protein] synthase: acpS (NP80_1240); 4'-phosphopantetheinyl transferase: NP80_2294.
  Pyruvate => (S)-2-Acetolactate. (S)-2-Acetolactate + CO2 <=> 2 Pyruvate (R00226, EC 2.2.1.6). Catalysed by acetolactate synthase I/II/III large subunit: NP80_3770, NP80_264, NP80_4618, ilvB (NP80_2386), NP80_4022; acetolactate synthase I/III small subunit: ilvN (NP80_2385).
  (S)-2-Acetolactate => (R)-2,3-Dihydroxy-3-methylbutanoate. (R)-2,3-Dihydroxy-3-methylbutanoate + NADP+ <=> (S)-2-Acetolactate + NADPH + H+ (R04439, EC 1.1.1.86). Catalysed by ketol-acid reductoisomerase: ilvC (NP80_2384).
  (R)-2,3-Dihydroxy-3-methylbutanoate => 3-Methyl-2-oxobutanoic acid. (R)-2,3-Dihydroxy-3-methylbutanoate <=> 3-Methyl-2-oxobutanoic acid + H2O (R04441, EC 4.2.1.9). Catalysed by dihydroxy-acid dehydratase: ilvD (NP80_2606), ilvD (NP80_4163).
  Pantetheine => Pantetheine 4'-phosphate. ATP + Pantetheine <=> ADP + Pantetheine 4'-phosphate (R02971, EC 2.7.1.33). Catalysed by type III pantothenate kinase: coaX.
  N-((R)-Pantothenoyl)-L-cysteine => (R)-4'-Phosphopantothenoyl-L-cysteine. ATP + N-((R)-Pantothenoyl)-L-cysteine <=> ADP + (R)-4'-Phosphopantothenoyl-L-cysteine (R04391, EC 2.7.1.33). Catalysed by type III pantothenate kinase: coaX.

Modules complete in this genome
  Valine/isoleucine biosynthesis, pyruvate => valine / 2-oxobutanoate => isoleucine (M00019)
  Pyrimidine degradation, uracil => beta-alanine, thymine => 3-aminoisobutanoate (M00046)
  Pantothenate biosynthesis, valine/L-aspartate => pantothenate (M00119)
  Coenzyme A biosynthesis, pantothenate => CoA (M00120)
